One subsystem of Path2Models BMID000000141379, a genome-scale metabolic model of Vibrio vulnificus (strain CMCP6): 39 reactions and 77 genes.
The model assigns no subsystems; reactions are grouped by the KEGG pathway of their KEGG reaction, so a group may be only a fragment of its pathway. Arrows are two-way because the pipeline did not curate directions.

1. D-fructose-1,6-bisphosphate D-glyceraldehyde-3-phosphate-lyase (glycerone-phosphate-forming), EC 4.1.2.13
   D-fructofuranose 1,6-bisphosphate(4-) <-> D-glyceraldehyde 3-phosphate + glycerone phosphate  (intracellular)
   Genes: VV1_1541 or MetaCyc_GIYM_1359_MONOMER
   KEGG R01068, R01070

2. D-glyceraldehyde-3-phosphate:NAD+ oxidoreductase (phosphorylating), EC 1.2.1.12, 1.2.1.13, 1.2.1.59
   H(+) + NADH(2-) + 3-phosphonato-D-glyceroyl phosphate(4-) <-> D-glyceraldehyde 3-phosphate + NAD(+) + phosphate  (intracellular)
   Genes: VV1_1141 or VV1_3140 or VV2_0764 or MetaCyc_GIYM_1035_MONOMER or MetaCyc_GIYM_2838_MONOMER
   KEGG R01061

3. D-glyceraldehyde-3-phosphate aldose-ketose-isomerase, EC 5.3.1.1
   glycerone phosphate <-> D-glyceraldehyde 3-phosphate  (intracellular)
   Genes: VV1_1343 or MetaCyc_GIYM_1203_MONOMER
   KEGG R01015

4. D-glyceraldehyde-3-phosphate:NADP+ oxidoreductase (phosphorylating), EC 1.2.1.13, 1.2.1.59
   H(+) + 3-phosphonato-D-glyceroyl phosphate(4-) + NADPH <-> NADP(+) + D-glyceraldehyde 3-phosphate + phosphate  (intracellular)
   Genes: VV1_1141 or VV1_3140 or VV2_0764 or MetaCyc_GIYM_3593_MONOMER
   KEGG R01063

5. Acetaldehyde:NADP+ oxidoreductase, EC 1.2.1.3, 1.2.1.4, 1.2.1.5
   H2O + NADP(+) + acetaldehyde <-> 2 H(+) + acetate + NADPH  (intracellular)
   Genes: VV2_0869
   KEGG R00711

6. Acetaldehyde:NAD+ oxidoreductase, EC 1.17.1.4, 1.2.1.18, 1.2.1.19, 1.2.1.21, 1.2.1.22, 1.2.1.24, 1.2.1.28, 1.2.1.3, 1.2.1.31, 1.2.1.32, 1.2.1.36, 1.2.1.39, 1.2.1.41, 1.2.1.46, 1.2.1.47, 1.2.1.48, 1.2.1.5, 1.2.1.69, 1.2.1.8, 1.5.1.12
   H2O + acetaldehyde + NAD(+) <-> 2 H(+) + NADH(2-) + acetate  (intracellular)
   Genes: VV2_0869
   KEGG R00710

7. Acetate:CoA ligase (AMP-forming), EC 6.2.1.1
   diphosphate(3-) + AMP + acetyl-CoA(4-) <-> CoA + acetate + ATP  (intracellular)
   Genes: VV1_1237 or MetaCyc_GIYM_1104_MONOMER
   KEGG R00235

8. Acetate:CoA ligase (ADP-forming), EC 6.2.1.13
   CoA + acetate + ATP <-> acetyl-CoA(4-) + ADP + phosphate  (intracellular)
   Genes: VV1_1237
   KEGG R00229

9. acetyl-CoA:enzyme N6-(dihydrolipoyl)lysine S-acetyltransferase, EC 2.3.1.12
   dihydrolipoylprotein + acetyl-CoA(4-) <-> CoA + [Dihydrolipoyllysine-residue acetyltransferase] S-acetyldihydrolipoyllysine  (intracellular)
   Genes: VV1_1631 or VV2_0471 or VV1_1630 or VV1_1632 or VV2_0469 or VV2_0470
   KEGG R02569

10. R03270, EC 1.2.4.1
   H(+) + [Dihydrolipoyllysine-residue acetyltransferase] S-acetyldihydrolipoyllysine + Thiamine diphosphate <-> 2-Hydroxyethyl-ThPP + Enzyme N6-(lipoyl)lysine  (intracellular)
   Genes: VV1_1630 or VV2_0469 or VV2_0470 or VV1_1631 or VV1_1632 or VV2_0471
   KEGG R03270

11. pyruvate:thiamin diphosphate acetaldehydetransferase (decarboxylating), EC 1.2.4.1, 2.2.1.6, 4.1.1.1
   H(+) + H(+) + pyruvate + Thiamine diphosphate <-> CO(2) + 2-Hydroxyethyl-ThPP  (intracellular)
   Genes: VV1_1630 or VV2_0469 or VV2_0470 or VV1_0647 or VV1_0648 or VV1_1031 or VV1_1032 or VV1_1631 or VV1_1632 or VV2_0471 or MetaCyc_GIYM_3325_MONOMER or MetaCyc_GIYM_1437_MONOMER
   KEGG R00014

12. ATP:oxaloacetate carboxy-lyase (transphosphorylating;phosphoenolpyruvate-forming), EC 4.1.1.49
   CO(2) + ADP + phosphoenolpyruvate <-> ATP + oxaloacetate  (intracellular)
   Genes: VV1_0881 or VV1_1369 or MetaCyc_GIYM_828_MONOMER
   KEGG R00341

13. GTP:oxaloacetate carboxy-lyase (adding GTP;phosphoenolpyruvate-forming), EC 4.1.1.32
   H(+) + oxaloacetate + GTP <-> CO(2) + GDP(2-) + phosphoenolpyruvate  (intracellular)
   Genes: VV1_0881 or VV1_1369
   KEGG R00431

14. pyruvate:ferredoxin 2-oxidoreductase (CoA-acetylating), EC 1.2.7.-, 1.2.7.1
   H(+) + CO(2) + reduced ferredoxin + acetyl-CoA(4-) <-> CoA + oxidized ferredoxin + pyruvate  (intracellular)
   Genes: VV1_1630 or VV1_1631 or VV1_1632 or VV1_2098 or VV2_0469 or VV2_0470 or VV2_0471
   KEGG R01196

15. (S)-Lactate:NAD+ oxidoreductase, EC 1.1.1.27
   H(+) + NADH(2-) + pyruvate <-> (S)-lactate + NAD(+)  (intracellular)
   Genes: VV2_1457 or MetaCyc_GIYM_4223_MONOMER
   KEGG R00703

16. ethanol:NAD+ oxidoreductase, EC 1.1.1.1, 1.1.1.6, 1.1.1.71, 1.1.1.78
   H(+) + NADH(2-) + acetaldehyde <-> ethanol + NAD(+)  (intracellular)
   Genes: VV1_0344 or VV1_3111 or VV2_0019 or MetaCyc_GIYM_2915_MONOMER or MetaCyc_GIYM_317_MONOMER or MetaCyc_GIYM_900_MONOMER or MetaCyc_GIYM_2555_MONOMER or MetaCyc_GIYM_2812_MONOMER
   KEGG R00754

17. Ethanol:NADP+ oxidoreductase, EC 1.1.1.1, 1.1.1.184, 1.1.1.191, 1.1.1.2, 1.1.1.21, 1.1.1.215, 1.1.1.263, 1.1.1.265, 1.1.1.283, 1.1.1.71, 1.1.1.72, 1.1.1.79, 1.1.1.91
   H(+) + NADPH + acetaldehyde <-> ethanol + NADP(+)  (intracellular)
   Genes: VV1_0344 or VV1_3111 or VV2_0019
   KEGG R00746

18. ethanol:cytochrome c oxidoreductase, EC 1.1.2.8
   2 H(+) + 2 ferrocytochrome c + acetaldehyde <-> 2 ferricytochrome c + ethanol  (intracellular)
   Genes: VV1_0344 or VV1_3111 or VV2_0019
   KEGG R05198

19. ethanol:cytochrome c oxidoreductase, EC 1.1.2.7
   2 H(+) + 2 a reduced cytochrome cL + acetaldehyde <-> ethanol + 2 Cytochrome cL  (intracellular)
   Genes: VV1_0344 or VV1_3111 or VV2_0019
   KEGG R09127

20. enzyme N6-(dihydrolipoyl)lysine:NAD+ oxidoreductase, EC 1.8.1.4
   H(+) + NADH(2-) + Enzyme N6-(lipoyl)lysine <-> dihydrolipoylprotein + NAD(+)  (intracellular)
   Genes: VV1_1632 or VV1_0156 or VV1_0157 or VV1_1630 or VV1_1631 or VV2_0469 or VV2_0470 or VV2_0471
   KEGG R07618

21. ATP:pyruvate 2-O-phosphotransferase, EC 2.7.1.40
   pyruvate + ATP <-> H(+) + ADP + phosphoenolpyruvate  (intracellular)
   Genes: VV1_0644 or VV1_2992 or VV2_0206 or VV1_0430 or VV2_0005 or MetaCyc_GIYM_3088_MONOMER or MetaCyc_GIYM_597_MONOMER or MetaCyc_GIYM_2706_MONOMER
   KEGG R00200

22. 2-phospho-D-glycerate hydro-lyase (phosphoenolpyruvate-forming), EC 4.2.1.11
   H2O + phosphoenolpyruvate <-> 2-phospho-D-glycerate  (intracellular)
   Genes: VV1_1579 or MetaCyc_GIYM_2191_MONOMER or MetaCyc_GIYM_2379_MONOMER or MetaCyc_GIYM_1395_MONOMER
   KEGG R00658

23. 2-Phospho-D-glycerate 2,3-phosphomutase, EC 5.4.2.1, 5.4.2.4
   3-phospho-D-glycerate <-> 2-phospho-D-glycerate  (intracellular)
   Genes: VV1_1281 or VV1_2785 or VV2_1145 or MetaCyc_GIYM_3947_MONOMER or MetaCyc_GIYM_1146_MONOMER
   KEGG R01518

24. ITP:oxaloacetate carboxy-lyase (adding ITP; phosphoenolpyruvate-forming), EC 4.1.1.32, 4.1.1.49
   H(+) + CO(2) + phosphoenolpyruvate + IDP <-> ITP(3-) + oxaloacetate  (intracellular)
   Genes: VV1_0881 or VV1_1369
   KEGG R00726

25. ATP:D-fructose-6-phosphate 1-phosphotransferase, EC 2.7.1.11
   H(+) + D-fructofuranose 1,6-bisphosphate(4-) + ADP <-> ATP + beta-D-fructofuranose 6-phosphate(2-)  (intracellular)
   Genes: VV1_1257 or VV1_0707 or VV1_1349 or MetaCyc_GIYM_1123_MONOMER
   KEGG R00756, R04779

26. D-Fructose-1,6-bisphosphate 1-phosphohydrolase, EC 3.1.3.11
   H2O + D-fructofuranose 1,6-bisphosphate(4-) <-> beta-D-fructofuranose 6-phosphate(2-) + phosphate  (intracellular)
   Genes: VV1_0707 or VV1_1349 or VV1_1257 or MetaCyc_GIYM_658_MONOMER or MetaCyc_GIYM_1208_MONOMER
   KEGG R00762, R04780

27. alpha-D-Glucose 6-phosphate ketol-isomerase, EC 5.3.1.9
   beta-D-fructofuranose 6-phosphate(2-) <-> alpha-D-glucose 6-phosphate(2-)  (intracellular)
   Genes: VV1_1396 or MetaCyc_GIYM_1252_MONOMER
   KEGG R02740

28. Protein-N(pai)-phosphohistidine:sugar N(pai)-phosphotransferase, EC 2.7.1.69
   2 H(+) + alpha-D-glucose 6-phosphate(2-) + Protein histidine <-> D-glucopyranose + Protein N(pi)-phospho-L-histidine  (intracellular)
   Genes: VV1_0212 or VV1_2999
   KEGG R02738

29. Protein-N(pai)-phosphohistidine:sugar N(pai)-phosphotransferase, EC 2.7.1.69
   2 H(+) + arbutin 6-phosphate + Protein histidine <-> hydroquinone O-beta-D-glucopyranoside + Protein N(pi)-phospho-L-histidine  (intracellular)
   Genes: VV1_0212
   KEGG R05132

30. Protein-N(pai)-phosphohistidine:sugar N(pai)-phosphotransferase, EC 2.7.1.69
   2 H(+) + salicin-6-phosphate + Protein histidine <-> salicin + Protein N(pi)-phospho-L-histidine  (intracellular)
   Genes: VV1_0212
   KEGG R04394

31. alpha-D-Glucose 1-phosphate 1,6-phosphomutase, EC 5.4.2.10, 5.4.2.2, 5.4.2.5, 5.4.2.6, 5.4.2.8
   alpha-D-glucose 6-phosphate(2-) <-> alpha-D-glucose 1-phosphate(2-)  (intracellular)
   Genes: VV1_0169 or MetaCyc_GIYM_159_MONOMER
   KEGG R00959

32. alpha-D-Glucose 6-phosphate ketol-isomerase, EC 5.1.3.15, 5.3.1.9
   alpha-D-glucose 6-phosphate(2-) <-> beta-D-glucose 6-phosphate(2-)  (intracellular)
   Genes: VV1_1396 or VV1_3141
   KEGG R02739

33. D-glucose-6-phosphate aldose-ketose-isomerase, EC 5.3.1.9
   beta-D-fructofuranose 6-phosphate(2-) <-> beta-D-glucose 6-phosphate(2-)  (intracellular)
   Genes: VV1_1396 or MetaCyc_GIYM_1252_MONOMER
   KEGG R00771, R03321

34. Arbutin 6-phosphate glucohydrolase, EC 3.2.1.86
   H2O + arbutin 6-phosphate <-> hydroquinone + beta-D-glucose 6-phosphate(2-)  (intracellular)
   Genes: VV1_1485 or VV2_1050 or MetaCyc_GIYM_1323_MONOMER
   KEGG R05133

35. Salicin 6-phosphate glucohydrolase, EC 3.2.1.86
   H2O + salicin-6-phosphate <-> salicyl alcohol + beta-D-glucose 6-phosphate(2-)  (intracellular)
   Genes: VV1_1485 or VV2_1050 or MetaCyc_GIYM_1323_MONOMER
   KEGG R05134

36. ATP:beta-D-glucose 6-phosphotransferase, EC 2.7.1.1, 2.7.1.2
   H(+) + beta-D-glucose 6-phosphate(2-) + ADP <-> beta-D-glucose + ATP  (intracellular)
   KEGG R01600

37. D-glucose 1-epimerase, EC 5.1.3.3
   beta-D-glucose <-> alpha-D-glucose  (intracellular)
   Genes: VV1_1773
   KEGG R01602

38. ADP:D-fructose-6-phosphate 1-phosphotransferase, EC 2.7.1.146
   H(+) + AMP + D-fructofuranose 1,6-bisphosphate(4-) <-> ADP + beta-D-fructofuranose 6-phosphate(2-)  (intracellular)
   Genes: VV1_0707 or VV1_1257 or VV1_1349
   KEGG R05805, R09084

39. ATP:3-phospho-D-glycerate 1-phosphotransferase, EC 2.7.2.3
   3-phosphonato-D-glyceroyl phosphate(4-) + ADP <-> 3-phospho-D-glycerate + ATP  (intracellular)
   Genes: VV1_1540 or MetaCyc_GIYM_1358_MONOMER
   KEGG R01512

Genes: VV1_1541, MetaCyc_GIYM_1359_MONOMER, VV2_0869, VV1_0344, VV1_3111, VV2_0019, MetaCyc_GIYM_2915_MONOMER, MetaCyc_GIYM_317_MONOMER, MetaCyc_GIYM_900_MONOMER, MetaCyc_GIYM_2555_MONOMER, MetaCyc_GIYM_2812_MONOMER, VV1_1630, VV2_0469, VV2_0470, VV1_0647, VV1_0648, VV1_1031, VV1_1032, VV1_1631, VV1_1632, VV2_0471, MetaCyc_GIYM_3325_MONOMER, MetaCyc_GIYM_1437_MONOMER, VV2_1457, MetaCyc_GIYM_4223_MONOMER, VV1_0644, VV1_2992, VV2_0206, VV1_0430, VV2_0005, MetaCyc_GIYM_3088_MONOMER, MetaCyc_GIYM_597_MONOMER, MetaCyc_GIYM_2706_MONOMER, VV1_1579, MetaCyc_GIYM_2191_MONOMER, MetaCyc_GIYM_2379_MONOMER, MetaCyc_GIYM_1395_MONOMER, VV1_1281, VV1_2785, VV2_1145, MetaCyc_GIYM_3947_MONOMER, MetaCyc_GIYM_1146_MONOMER, VV1_1141, VV1_3140, VV2_0764, MetaCyc_GIYM_1035_MONOMER, MetaCyc_GIYM_2838_MONOMER, VV1_1343, MetaCyc_GIYM_1203_MONOMER, VV1_1257, VV1_0707, VV1_1349, MetaCyc_GIYM_1123_MONOMER, MetaCyc_GIYM_658_MONOMER, MetaCyc_GIYM_1208_MONOMER, VV1_0212, VV1_2999, VV1_1396, MetaCyc_GIYM_1252_MONOMER, VV1_0169, MetaCyc_GIYM_159_MONOMER, VV1_3141, VV1_1773, VV1_0156, VV1_0157, VV1_1540, MetaCyc_GIYM_1358_MONOMER, VV1_1485, VV2_1050, MetaCyc_GIYM_1323_MONOMER, VV1_0881, VV1_1369, MetaCyc_GIYM_828_MONOMER, VV1_1237, MetaCyc_GIYM_1104_MONOMER, MetaCyc_GIYM_3593_MONOMER, VV1_2098

Subsystem: Glycolysis / Gluconeogenesis